One subsystem of AGORA2 Cronobacter sakazakii ATCC BAA 894, a genome-scale metabolic model of Cronobacter sakazakii ATCC BAA 894, version 2.01: 3 reactions and 2 genes.

1. 6-phospho-3-hexuloisomerase, EC 5.3.1.27
   D-arabino-6-Phospho-hex-3-ulose <=> D-Fructose 6-phosphate  (cytosol)
   Genes: g.683.peg.2736

2. formaldehyde dehydrogenase, EC 1.1.1, 1.1.1.284
   hydroxymethylglutathione + NAD+ <=> S-formylglutathionate(1-) + H+ + NADH  (cytosol)
   Genes: g.683.peg.881

3. S-(hydroxymethyl)glutathione:NADP+ oxidoreductase, EC 1.1.1.284
   S-(hydroxymethyl)glutathione(1-) + NADP+ <=> S-formylglutathionate(1-) + H+ + NADPH  (cytosol)
   Genes: g.683.peg.881

Genes: g.683.peg.2736, g.683.peg.881

Subsystem: Methane metabolism